One subsystem of ArabidopsisCoreModel (emilpaulitz/PCM), a genome-scale metabolic model of Arabidopsis thaliana: 13 reactions and 48 genes.
The model file names no subsystems; reactions are grouped by the subsystem or pathway that their identifiers have in BiGG, VMH, KEGG or MetaCyc, so a group may be only a fragment of its pathway.

1. ATP synthetase (thylakoid), EC 3.6.3.14
   3 ADP [chloroplast] + 3 Orthophosphate [chloroplast] + 14 H+ [thylakoidLumen] => 3 H2O [chloroplast] + 11 H+ [chloroplast] + 3 ATP [chloroplast]
   Genes: sll1321 and sll1327 and sll1323 and sll1322 and ssl2615 and sll1324 and sll1325 and sll1326 and slr1329 and slr1330

2. cytochrome c oxidase, synechocystis (2 protons periplasm), EC 1.9.3.1
   4 H+ [chloroplast] + 0.5 O2 [chloroplast] + 2 Reduced plastocy [periplasm] => H2O [chloroplast] + 2 h_p__91__z__93__ [periplasm] + 2 Oxidized plastocy [periplasm]

3. ATP synthase (four protons for one ATP) (periplasm), EC 3.6.3.14
   3 ADP [chloroplast] + 3 Orthophosphate [chloroplast] + 14 h_p__91__z__93__ [periplasm] => 3 H2O [chloroplast] + 11 H+ [chloroplast] + 3 ATP [chloroplast]
   Genes: sll1321 and sll1327 and sll1323 and sll1322 and ssl2615 and sll1324 and sll1325 and sll1326 and slr1329 and slr1330

4. cytochrome c oxidase, synechocystis (2 protons), EC 1.9.3.1
   4 H+ [chloroplast] + 0.5 O2 [chloroplast] + 2 Ferrocytochrom [periplasm] => H2O [chloroplast] + 2 h_p__91__z__93__ [periplasm] + 2 Ferricytochrom [periplasm]

5. NADH dehydrogenase (ubiquinone-8 ), EC 1.6.5.3
   H+ + NADH + Ubiquinone-8 => NAD+ + Ubiquinol-8  (chloroplast)
   Genes: slr0851 or slr1743 or sll1484 or sll0223

6. NAD transhydrogenase, EC 1.6.1.2
   NAD+ + NADPH => NADH + NADP+  (chloroplast)
   Genes: slr1239 and slr1434

7. NAD(P)H dehydrogenase (plastoquinone-9 & 4 protons) (thylakoid), EC 1.6.5.3
   5 H+ [chloroplast] + NADPH [chloroplast] + Plastoquinone-9 [thylakoidMembrane] => NADP+ [chloroplast] + Plastoquinol-9 [thylakoidMembrane] + 4 H+ [thylakoidLumen]
   Genes: sll0831 and sll1220 and sll1221 and sll1223 and slr1281 and sll1732 and sll0520 and sll0027 and ssr1386 and slr0844 and sll0223 and sll1733 and sll0522 and sll0519 and slr1291 and slr0331 and sll0521 and sll0026 and slr1279 and slr0261 and slr1280 and slr1623 and sll1262 and slr2007 and slr2009 and ssl0352

8. NADH dehydrogenase 2 (plastoquinone-9) (thylakoid), EC 1.6.99.3
   H+ [chloroplast] + NADH [chloroplast] + Plastoquinone-9 [thylakoidMembrane] => NAD+ [chloroplast] + Plastoquinol-9 [thylakoidMembrane]
   Genes: sll1484 or slr0851 or slr1743

9. succinate dehydrogenase (irreversible), EC 1.3.99.1
   Succinate + Ubiquinone-8 => Fumarate + Ubiquinol-8  (chloroplast)
   Genes: slr1233 and sll0823 and sll1625

10. succinate dehydrogenase (thylakoid), EC 1.3.99.1
   Plastoquinone-9 [thylakoidMembrane] + Succinate [chloroplast] => Fumarate [chloroplast] + Plastoquinol-9 [thylakoidMembrane]
   Genes: sll0823 and sll1625 and slr1233

11. thioredoxin reductase (NADPH), EC 1.8.1.9
   H+ + NADPH + Thioredoxin disulfide => NADP+ + Thioredoxin  (chloroplast)
   Genes: slr0600

12. cytochrome oxidase bd (2 protons) (periplasm), EC 1.10.3.-
   4 H+ [chloroplast] + O2 [chloroplast] + 2 Plastoquinol-9 [cytosolicMembrane] => 2 H2O [chloroplast] + 4 h_p__91__z__93__ [periplasm] + 2 Plastoquinone-9 [cytosolicMembrane]
   Genes: slr1379 and slr1380

13. NAD(P)H dehydrogenase (plastoquinone-9 & 4 protons) (periplasm), EC 1.6.5.3
   5 H+ [chloroplast] + NADPH [chloroplast] + Plastoquinone-9 [cytosolicMembrane] => NADP+ [chloroplast] + 4 h_p__91__z__93__ [periplasm] + Plastoquinol-9 [cytosolicMembrane]
   Genes: sll8031 and sll1220 and sll1221 and sll1223 and slr1281 and sll0520 and ssr1386 and slr0844 and sll0223 and sll0522 and sll0519 and slr1291 and slr0331 and sll0521 and slr1279 and slr0261 and slr1280 and slr1623 and sll1262 and slr2007 and slr2009 and ssl0352

Subsystem: Oxidative Phosphorylation